Arginine and proline metabolism in Saccharomyces cerevisiae S288C
Subsystem of Results_151006_Aerobic_0.25_iMM904_NADcorrected_1127_FTHFLm_Rintala_Aerobic (tlawrence3/Tasmanian-Devil), a genome-scale metabolic model of Saccharomyces cerevisiae S288C. It holds 13 reactions and 14 genes.
The model file names no subsystems; reactions are grouped by the subsystem or pathway that their identifiers have in BiGG, VMH, KEGG or MetaCyc, so a group may be only a fragment of its pathway.

1. 4-aminobutyrate transaminase, EC 2.6.1.19
   4_Aminobutanoate + 2_Oxoglutarate -> L_Glutamate + Succinic_semialdehyde  (cytosol)
   Genes: UGA1

2. Glutamate 5-kinase, EC 2.7.2.11
   ATP + L_Glutamate -> ADP + L Glutamate 5 phosphate  (cytosol)
   Genes: PRO1

3. Glutamate-5-semialdehyde dehydrogenase, EC 1.2.1.41
   L Glutamate 5 phosphate + H + Nicotinamide adenine dinucleotide phosphate reduced -> L Glutamate 5 semialdehyde + NADP+ + Phosphate  (cytosol)
   Genes: PRO2

4. Glutamate 5 semialdehyde dehydrogenase, EC 1.2.1.41
   L Glutamate 5 phosphate + H + Nicotinamide adenine dinucleotide reduced -> L Glutamate 5 semialdehyde + NAD+ + Phosphate  (cytosol)
   Genes: PRO2

5. Succinate-semialdehyde dehydrogenase (NADP), EC 1.2.1.16, 1.2.1.79
   H2O + NADP+ + Succinic_semialdehyde -> 2 H + Nicotinamide adenine dinucleotide phosphate reduced + Succinate  (cytosol)
   Genes: UGA2

6. Acteylornithine transaminase  irreversible  mitochondrial, EC 2.6.1.11
   N Acetyl L glutamate 5 semialdehyde + L_Glutamate -> N2 Acetyl L ornithine + 2_Oxoglutarate  (mitochondrion)
   Genes: ARG8

7. Ornithine transacetylase  irreversible  mitochondrial, EC 2.3.1.35
   N2 Acetyl L ornithine + L_Glutamate -> N Acetyl L glutamate + Ornithine  (mitochondrion)
   Genes: ARG7

8. Acetylglutamate kinase  mitochondrial, EC 2.7.2.8
   N Acetyl L glutamate + ATP -> N Acetyl L glutamyl 5 phosphate + ADP  (mitochondrion)
   Genes: ARG56

9. Argininosuccinate lyase, EC 4.3.2.1
   N omega L Arginino succinate <-> L_Arginine + Fumarate  (cytosol)
   Genes: ARG4

10. Carbamoyl-phosphate synthase (glutamine-hydrolysing), EC 6.3.5.5
   2 ATP + L_Glutamine + H2O + Bicarbonate -> 2 ADP + Carbamoyl_phosphate + L_Glutamate + 2 H + Phosphate  (cytosol)
   Genes: (CPA2 and CPA1) or URA2

11. Ornithine transaminase, EC 2.6.1.13
   2_Oxoglutarate + Ornithine -> L Glutamate 5 semialdehyde + L_Glutamate  (cytosol)
   Genes: CAR2

12. Pyrroline-5-carboxylate reductase, EC 1.5.1.2
   1 Pyrroline 5 carboxylate + 2 H + Nicotinamide adenine dinucleotide phosphate reduced -> NADP+ + L_Proline  (cytosol)
   Genes: PRO3

13. Proline oxidase  NAD   mitochondrial, EC 1.5.1.2, 1.5.99.8
   NAD+ + L_Proline -> 1 Pyrroline 5 carboxylate + 2 H + Nicotinamide adenine dinucleotide reduced  (mitochondrion)
   Genes: PUT1